One subsystem of Model Exported from COBRA Toolbox (emilpaulitz/PCM), a genome-scale metabolic model of an organism or community that the file does not name: 1530 reactions and 107 genes (part 10 of 60).

374. photosystem II, EC 1.10.3.9
   2 H2O, water [chloroplast] + 4 H+, proton [chloroplast] + 4 Photon [chloroplast] + 2 Plastoquinone-9 [chloroplast] + 0.00851752 prot_G00277 [chloroplast] + 0.00847227 prot_G00279 [chloroplast] + 0.0043989 prot_G00287 [chloroplast] + 0.00585607 prot_G00307 [chloroplast] + 0.00411388 prot_G00566 [chloroplast] + 0.00354605 prot_G00567 [chloroplast] + 0.0105903 prot_G00714 [chloroplast] + 0.00334461 prot_G00915 [chloroplast] + 0.00721216 prot_G01119 [chloroplast] + 0.0170967 prot_G01589 [chloroplast] + 0.00340117 prot_G01624 [chloroplast] + 0.00884852 prot_G01678 [chloroplast] + 0.0118793 prot_G01703 [chloroplast] + 0.0266649 prot_G01705 [chloroplast] + 0.00342562 prot_P56779 [chloroplast] + 0.00150243 prot_P56781 [chloroplast] + 0.0025454 prot_P56782 [chloroplast] + 0.00239724 prot_P56790 [chloroplast] + 0.00163125 prot_P60129 [chloroplast] + 0.00139477 prot_P61839 [chloroplast] + 0.00161446 prot_P62095 [chloroplast] + 0.00152104 prot_P62100 [chloroplast] + 0.00138054 prot_P62109 [chloroplast] + 0.00172321 prot_P62113 [chloroplast] -> O2, oxygen [chloroplast] + 4 H+, proton [thylakoidLumen] + 2 Plastoquinol-9 [chloroplast]
   Genes: ATTaz_0_CG10110 and ATTaz_0_CG10250 and ATTaz_0_CG10360 and ATTaz_0_CG10570 and ATTaz_0_CG10700 and ATTaz_0_1G15460 and ATTaz_0_1G42060 and ATTaz_0_1G59500 and ATTaz_0_1G70150 and ATTaz_0_2G13910 and ATTaz_0_2G29660 and ATTaz_0_3G30370 and ATTaz_0_3G46400 and ATTaz_0_4G28460 and AtCg00070 and AtCg00080 and AtCg00220 and AtCg00300 and AtCg00550 and AtCg00560 and AtCg00570 and AtCg00580 and AtCg00690 and AtCg00700

375. photosystem II, EC 1.10.3.9
   2 H2O, water [chloroplast] + 4 H+, proton [chloroplast] + 4 Photon [chloroplast] + 2 Plastoquinone-9 [chloroplast] + 0.00847227 prot_G00279 [chloroplast] + 0.0043989 prot_G00287 [chloroplast] + 0.00585607 prot_G00307 [chloroplast] + 0.00411388 prot_G00566 [chloroplast] + 0.00354605 prot_G00567 [chloroplast] + 0.00863284 prot_G00585 [chloroplast] + 0.00334461 prot_G00915 [chloroplast] + 0.00721216 prot_G01119 [chloroplast] + 0.0106272 prot_G01304 [chloroplast] + 0.00340117 prot_G01583 [chloroplast] + 0.0170967 prot_G01597 [chloroplast] + 0.0118793 prot_G01641 [chloroplast] + 0.00884852 prot_G01678 [chloroplast] + 0.0266649 prot_G01705 [chloroplast] + 0.00342562 prot_P56779 [chloroplast] + 0.00150243 prot_P56781 [chloroplast] + 0.0025454 prot_P56782 [chloroplast] + 0.00239724 prot_P56790 [chloroplast] + 0.00163125 prot_P60129 [chloroplast] + 0.00139477 prot_P61839 [chloroplast] + 0.00161446 prot_P62095 [chloroplast] + 0.00152104 prot_P62100 [chloroplast] + 0.00138054 prot_P62109 [chloroplast] + 0.00172321 prot_P62113 [chloroplast] -> O2, oxygen [chloroplast] + 4 H+, proton [thylakoidLumen] + 2 Plastoquinol-9 [chloroplast]
   Genes: ATTaz_0_CG10050 and ATTaz_0_CG10250 and ATTaz_0_CG10360 and ATTaz_0_CG10560 and ATTaz_0_CG11080 and ATTaz_0_1G42060 and ATTaz_0_1G59500 and ATTaz_0_1G70150 and ATTaz_0_2G13910 and ATTaz_0_2G29660 and ATTaz_0_2G29860 and ATTaz_0_3G30370 and ATTaz_0_4G28460 and ATTaz_0_5G64940 and AtCg00070 and AtCg00080 and AtCg00220 and AtCg00300 and AtCg00550 and AtCg00560 and AtCg00570 and AtCg00580 and AtCg00690 and AtCg00700

376. photosystem II, EC 1.10.3.9
   2 H2O, water [chloroplast] + 4 H+, proton [chloroplast] + 4 Photon [chloroplast] + 2 Plastoquinone-9 [chloroplast] + 0.00851752 prot_G00277 [chloroplast] + 0.00847227 prot_G00279 [chloroplast] + 0.0043989 prot_G00287 [chloroplast] + 0.00585607 prot_G00307 [chloroplast] + 0.00411388 prot_G00566 [chloroplast] + 0.00354605 prot_G00567 [chloroplast] + 0.0105903 prot_G00714 [chloroplast] + 0.00334461 prot_G00915 [chloroplast] + 0.00721216 prot_G01119 [chloroplast] + 0.0170967 prot_G01597 [chloroplast] + 0.00340117 prot_G01626 [chloroplast] + 0.00884852 prot_G01678 [chloroplast] + 0.0118793 prot_G01703 [chloroplast] + 0.0266649 prot_G01705 [chloroplast] + 0.00342562 prot_P56779 [chloroplast] + 0.00150243 prot_P56781 [chloroplast] + 0.0025454 prot_P56782 [chloroplast] + 0.00239724 prot_P56790 [chloroplast] + 0.00163125 prot_P60129 [chloroplast] + 0.00139477 prot_P61839 [chloroplast] + 0.00161446 prot_P62095 [chloroplast] + 0.00152104 prot_P62100 [chloroplast] + 0.00138054 prot_P62109 [chloroplast] + 0.00172321 prot_P62113 [chloroplast] -> O2, oxygen [chloroplast] + 4 H+, proton [thylakoidLumen] + 2 Plastoquinol-9 [chloroplast]
   Genes: ATTaz_0_CG10110 and ATTaz_0_CG10250 and ATTaz_0_CG10360 and ATTaz_0_CG10560 and ATTaz_0_CG10710 and ATTaz_0_1G15460 and ATTaz_0_1G42060 and ATTaz_0_1G59500 and ATTaz_0_1G70150 and ATTaz_0_2G13910 and ATTaz_0_2G29660 and ATTaz_0_3G30370 and ATTaz_0_3G46400 and ATTaz_0_4G28460 and AtCg00070 and AtCg00080 and AtCg00220 and AtCg00300 and AtCg00550 and AtCg00560 and AtCg00570 and AtCg00580 and AtCg00690 and AtCg00700

377. photosystem II, EC 1.10.3.9
   2 H2O, water [chloroplast] + 4 H+, proton [chloroplast] + 4 Photon [chloroplast] + 2 Plastoquinone-9 [chloroplast] + 0.00851752 prot_G00277 [chloroplast] + 0.00847227 prot_G00279 [chloroplast] + 0.0043989 prot_G00287 [chloroplast] + 0.00585607 prot_G00307 [chloroplast] + 0.00411388 prot_G00566 [chloroplast] + 0.00354605 prot_G00567 [chloroplast] + 0.0105903 prot_G00714 [chloroplast] + 0.00334461 prot_G00915 [chloroplast] + 0.00721216 prot_G01119 [chloroplast] + 0.0170967 prot_G01589 [chloroplast] + 0.00340117 prot_G01624 [chloroplast] + 0.0118793 prot_G01641 [chloroplast] + 0.0266649 prot_G01705 [chloroplast] + 0.0114665 prot_G01724 [chloroplast] + 0.00342562 prot_P56779 [chloroplast] + 0.00150243 prot_P56781 [chloroplast] + 0.0025454 prot_P56782 [chloroplast] + 0.00239724 prot_P56790 [chloroplast] + 0.00163125 prot_P60129 [chloroplast] + 0.00139477 prot_P61839 [chloroplast] + 0.00161446 prot_P62095 [chloroplast] + 0.00152104 prot_P62100 [chloroplast] + 0.00138054 prot_P62109 [chloroplast] + 0.00172321 prot_P62113 [chloroplast] -> O2, oxygen [chloroplast] + 4 H+, proton [thylakoidLumen] + 2 Plastoquinol-9 [chloroplast]
   Genes: ATTaz_0_CG10050 and ATTaz_0_CG10310 and ATTaz_0_CG10360 and ATTaz_0_CG10570 and ATTaz_0_CG10700 and ATTaz_0_1G15460 and ATTaz_0_1G42060 and ATTaz_0_1G59500 and ATTaz_0_1G70150 and ATTaz_0_2G13910 and ATTaz_0_2G29660 and ATTaz_0_3G30370 and ATTaz_0_3G46400 and ATTaz_0_4G28460 and AtCg00070 and AtCg00080 and AtCg00220 and AtCg00300 and AtCg00550 and AtCg00560 and AtCg00570 and AtCg00580 and AtCg00690 and AtCg00700

378. photosystem II, EC 1.10.3.9
   2 H2O, water [chloroplast] + 4 H+, proton [chloroplast] + 4 Photon [chloroplast] + 2 Plastoquinone-9 [chloroplast] + 0.00851752 prot_G00277 [chloroplast] + 0.00847227 prot_G00279 [chloroplast] + 0.0043989 prot_G00287 [chloroplast] + 0.00585607 prot_G00307 [chloroplast] + 0.00411388 prot_G00566 [chloroplast] + 0.00354605 prot_G00567 [chloroplast] + 0.0105903 prot_G00714 [chloroplast] + 0.00334461 prot_G00915 [chloroplast] + 0.00721216 prot_G01119 [chloroplast] + 0.0170967 prot_G01597 [chloroplast] + 0.00340117 prot_G01626 [chloroplast] + 0.0118793 prot_G01641 [chloroplast] + 0.0266649 prot_G01705 [chloroplast] + 0.0114665 prot_G01724 [chloroplast] + 0.00342562 prot_P56779 [chloroplast] + 0.00150243 prot_P56781 [chloroplast] + 0.0025454 prot_P56782 [chloroplast] + 0.00239724 prot_P56790 [chloroplast] + 0.00163125 prot_P60129 [chloroplast] + 0.00139477 prot_P61839 [chloroplast] + 0.00161446 prot_P62095 [chloroplast] + 0.00152104 prot_P62100 [chloroplast] + 0.00138054 prot_P62109 [chloroplast] + 0.00172321 prot_P62113 [chloroplast] -> O2, oxygen [chloroplast] + 4 H+, proton [thylakoidLumen] + 2 Plastoquinol-9 [chloroplast]
   Genes: ATTaz_0_CG10050 and ATTaz_0_CG10310 and ATTaz_0_CG10360 and ATTaz_0_CG10560 and ATTaz_0_CG10710 and ATTaz_0_1G15460 and ATTaz_0_1G42060 and ATTaz_0_1G59500 and ATTaz_0_1G70150 and ATTaz_0_2G13910 and ATTaz_0_2G29660 and ATTaz_0_3G30370 and ATTaz_0_3G46400 and ATTaz_0_4G28460 and AtCg00070 and AtCg00080 and AtCg00220 and AtCg00300 and AtCg00550 and AtCg00560 and AtCg00570 and AtCg00580 and AtCg00690 and AtCg00700

379. photosystem II, EC 1.10.3.9
   2 H2O, water [chloroplast] + 4 H+, proton [chloroplast] + 4 Photon [chloroplast] + 2 Plastoquinone-9 [chloroplast] + 0.00851752 prot_G00277 [chloroplast] + 0.00847227 prot_G00279 [chloroplast] + 0.0043989 prot_G00287 [chloroplast] + 0.00585607 prot_G00307 [chloroplast] + 0.00411388 prot_G00566 [chloroplast] + 0.00354605 prot_G00567 [chloroplast] + 0.0105903 prot_G00714 [chloroplast] + 0.00334461 prot_G00915 [chloroplast] + 0.00721216 prot_G01119 [chloroplast] + 0.0170967 prot_G01597 [chloroplast] + 0.00340117 prot_G01624 [chloroplast] + 0.011025 prot_G01648 [chloroplast] + 0.00884852 prot_G01678 [chloroplast] + 0.0266649 prot_G01705 [chloroplast] + 0.00342562 prot_P56779 [chloroplast] + 0.00150243 prot_P56781 [chloroplast] + 0.0025454 prot_P56782 [chloroplast] + 0.00239724 prot_P56790 [chloroplast] + 0.00163125 prot_P60129 [chloroplast] + 0.00139477 prot_P61839 [chloroplast] + 0.00161446 prot_P62095 [chloroplast] + 0.00152104 prot_P62100 [chloroplast] + 0.00138054 prot_P62109 [chloroplast] + 0.00172321 prot_P62113 [chloroplast] -> O2, oxygen [chloroplast] + 4 H+, proton [thylakoidLumen] + 2 Plastoquinol-9 [chloroplast]
   Genes: ATTaz_0_CG10190 and ATTaz_0_CG10250 and ATTaz_0_CG10360 and ATTaz_0_CG10560 and ATTaz_0_CG10570 and ATTaz_0_1G15460 and ATTaz_0_1G42060 and ATTaz_0_1G59500 and ATTaz_0_1G70150 and ATTaz_0_2G13910 and ATTaz_0_2G29660 and ATTaz_0_3G30370 and ATTaz_0_3G46400 and ATTaz_0_4G28460 and AtCg00070 and AtCg00080 and AtCg00220 and AtCg00300 and AtCg00550 and AtCg00560 and AtCg00570 and AtCg00580 and AtCg00690 and AtCg00700

380. photosystem II, EC 1.10.3.9
   2 H2O, water [chloroplast] + 4 H+, proton [chloroplast] + 4 Photon [chloroplast] + 2 Plastoquinone-9 [chloroplast] + 0.00851752 prot_G00277 [chloroplast] + 0.00847227 prot_G00279 [chloroplast] + 0.0043989 prot_G00287 [chloroplast] + 0.00585607 prot_G00307 [chloroplast] + 0.00411388 prot_G00566 [chloroplast] + 0.00354605 prot_G00567 [chloroplast] + 0.0105903 prot_G00714 [chloroplast] + 0.00334461 prot_G00915 [chloroplast] + 0.00721216 prot_G01119 [chloroplast] + 0.0170967 prot_G01589 [chloroplast] + 0.00340117 prot_G01624 [chloroplast] + 0.0118793 prot_G01641 [chloroplast] + 0.00884852 prot_G01678 [chloroplast] + 0.0266649 prot_G01705 [chloroplast] + 0.00342562 prot_P56779 [chloroplast] + 0.00150243 prot_P56781 [chloroplast] + 0.0025454 prot_P56782 [chloroplast] + 0.00239724 prot_P56790 [chloroplast] + 0.00163125 prot_P60129 [chloroplast] + 0.00139477 prot_P61839 [chloroplast] + 0.00161446 prot_P62095 [chloroplast] + 0.00152104 prot_P62100 [chloroplast] + 0.00138054 prot_P62109 [chloroplast] + 0.00172321 prot_P62113 [chloroplast] -> O2, oxygen [chloroplast] + 4 H+, proton [thylakoidLumen] + 2 Plastoquinol-9 [chloroplast]
   Genes: ATTaz_0_CG10050 and ATTaz_0_CG10250 and ATTaz_0_CG10360 and ATTaz_0_CG10570 and ATTaz_0_CG10700 and ATTaz_0_1G15460 and ATTaz_0_1G42060 and ATTaz_0_1G59500 and ATTaz_0_1G70150 and ATTaz_0_2G13910 and ATTaz_0_2G29660 and ATTaz_0_3G30370 and ATTaz_0_3G46400 and ATTaz_0_4G28460 and AtCg00070 and AtCg00080 and AtCg00220 and AtCg00300 and AtCg00550 and AtCg00560 and AtCg00570 and AtCg00580 and AtCg00690 and AtCg00700

381. photosystem II, EC 1.10.3.9
   2 H2O, water [chloroplast] + 4 H+, proton [chloroplast] + 4 Photon [chloroplast] + 2 Plastoquinone-9 [chloroplast] + 0.00851752 prot_G00277 [chloroplast] + 0.00847227 prot_G00279 [chloroplast] + 0.0043989 prot_G00287 [chloroplast] + 0.00585607 prot_G00307 [chloroplast] + 0.00411388 prot_G00566 [chloroplast] + 0.00354605 prot_G00567 [chloroplast] + 0.0105903 prot_G00714 [chloroplast] + 0.00334461 prot_G00915 [chloroplast] + 0.00721216 prot_G01119 [chloroplast] + 0.0170967 prot_G01597 [chloroplast] + 0.00340117 prot_G01626 [chloroplast] + 0.0118793 prot_G01641 [chloroplast] + 0.00884852 prot_G01678 [chloroplast] + 0.0266649 prot_G01705 [chloroplast] + 0.00342562 prot_P56779 [chloroplast] + 0.00150243 prot_P56781 [chloroplast] + 0.0025454 prot_P56782 [chloroplast] + 0.00239724 prot_P56790 [chloroplast] + 0.00163125 prot_P60129 [chloroplast] + 0.00139477 prot_P61839 [chloroplast] + 0.00161446 prot_P62095 [chloroplast] + 0.00152104 prot_P62100 [chloroplast] + 0.00138054 prot_P62109 [chloroplast] + 0.00172321 prot_P62113 [chloroplast] -> O2, oxygen [chloroplast] + 4 H+, proton [thylakoidLumen] + 2 Plastoquinol-9 [chloroplast]
   Genes: ATTaz_0_CG10050 and ATTaz_0_CG10250 and ATTaz_0_CG10360 and ATTaz_0_CG10560 and ATTaz_0_CG10710 and ATTaz_0_1G15460 and ATTaz_0_1G42060 and ATTaz_0_1G59500 and ATTaz_0_1G70150 and ATTaz_0_2G13910 and ATTaz_0_2G29660 and ATTaz_0_3G30370 and ATTaz_0_3G46400 and ATTaz_0_4G28460 and AtCg00070 and AtCg00080 and AtCg00220 and AtCg00300 and AtCg00550 and AtCg00560 and AtCg00570 and AtCg00580 and AtCg00690 and AtCg00700

382. photosystem II, EC 1.10.3.9
   2 H2O, water [chloroplast] + 4 H+, proton [chloroplast] + 4 Photon [chloroplast] + 2 Plastoquinone-9 [chloroplast] + 0.00851752 prot_G00277 [chloroplast] + 0.00847227 prot_G00279 [chloroplast] + 0.0043989 prot_G00287 [chloroplast] + 0.00585607 prot_G00307 [chloroplast] + 0.00411388 prot_G00566 [chloroplast] + 0.00354605 prot_G00567 [chloroplast] + 0.0105903 prot_G00714 [chloroplast] + 0.00334461 prot_G00915 [chloroplast] + 0.00721216 prot_G01119 [chloroplast] + 0.0170967 prot_G01597 [chloroplast] + 0.00340117 prot_G01624 [chloroplast] + 0.0118793 prot_G01703 [chloroplast] + 0.0266649 prot_G01705 [chloroplast] + 0.0114665 prot_G01724 [chloroplast] + 0.00342562 prot_P56779 [chloroplast] + 0.00150243 prot_P56781 [chloroplast] + 0.0025454 prot_P56782 [chloroplast] + 0.00239724 prot_P56790 [chloroplast] + 0.00163125 prot_P60129 [chloroplast] + 0.00139477 prot_P61839 [chloroplast] + 0.00161446 prot_P62095 [chloroplast] + 0.00152104 prot_P62100 [chloroplast] + 0.00138054 prot_P62109 [chloroplast] + 0.00172321 prot_P62113 [chloroplast] -> O2, oxygen [chloroplast] + 4 H+, proton [thylakoidLumen] + 2 Plastoquinol-9 [chloroplast]
   Genes: ATTaz_0_CG10110 and ATTaz_0_CG10310 and ATTaz_0_CG10360 and ATTaz_0_CG10560 and ATTaz_0_CG10570 and ATTaz_0_1G15460 and ATTaz_0_1G42060 and ATTaz_0_1G59500 and ATTaz_0_1G70150 and ATTaz_0_2G13910 and ATTaz_0_2G29660 and ATTaz_0_3G30370 and ATTaz_0_3G46400 and ATTaz_0_4G28460 and AtCg00070 and AtCg00080 and AtCg00220 and AtCg00300 and AtCg00550 and AtCg00560 and AtCg00570 and AtCg00580 and AtCg00690 and AtCg00700

383. photosystem II, EC 1.10.3.9
   2 H2O, water [chloroplast] + 4 H+, proton [chloroplast] + 4 Photon [chloroplast] + 2 Plastoquinone-9 [chloroplast] + 0.00851752 prot_G00277 [chloroplast] + 0.00847227 prot_G00279 [chloroplast] + 0.0043989 prot_G00287 [chloroplast] + 0.00585607 prot_G00307 [chloroplast] + 0.00411388 prot_G00566 [chloroplast] + 0.00354605 prot_G00567 [chloroplast] + 0.0105903 prot_G00714 [chloroplast] + 0.00334461 prot_G00915 [chloroplast] + 0.00721216 prot_G01119 [chloroplast] + 0.0170967 prot_G01597 [chloroplast] + 0.00340117 prot_G01624 [chloroplast] + 0.00884852 prot_G01678 [chloroplast] + 0.0118793 prot_G01703 [chloroplast] + 0.0266649 prot_G01705 [chloroplast] + 0.00342562 prot_P56779 [chloroplast] + 0.00150243 prot_P56781 [chloroplast] + 0.0025454 prot_P56782 [chloroplast] + 0.00239724 prot_P56790 [chloroplast] + 0.00163125 prot_P60129 [chloroplast] + 0.00139477 prot_P61839 [chloroplast] + 0.00161446 prot_P62095 [chloroplast] + 0.00152104 prot_P62100 [chloroplast] + 0.00138054 prot_P62109 [chloroplast] + 0.00172321 prot_P62113 [chloroplast] -> O2, oxygen [chloroplast] + 4 H+, proton [thylakoidLumen] + 2 Plastoquinol-9 [chloroplast]
   Genes: ATTaz_0_CG10110 and ATTaz_0_CG10250 and ATTaz_0_CG10360 and ATTaz_0_CG10560 and ATTaz_0_CG10570 and ATTaz_0_1G15460 and ATTaz_0_1G42060 and ATTaz_0_1G59500 and ATTaz_0_1G70150 and ATTaz_0_2G13910 and ATTaz_0_2G29660 and ATTaz_0_3G30370 and ATTaz_0_3G46400 and ATTaz_0_4G28460 and AtCg00070 and AtCg00080 and AtCg00220 and AtCg00300 and AtCg00550 and AtCg00560 and AtCg00570 and AtCg00580 and AtCg00690 and AtCg00700

384. photosystem II, EC 1.10.3.9
   2 H2O, water [chloroplast] + 4 H+, proton [chloroplast] + 4 Photon [chloroplast] + 2 Plastoquinone-9 [chloroplast] + 0.00851752 prot_G00277 [chloroplast] + 0.00847227 prot_G00279 [chloroplast] + 0.0043989 prot_G00287 [chloroplast] + 0.00585607 prot_G00307 [chloroplast] + 0.00411388 prot_G00566 [chloroplast] + 0.00354605 prot_G00567 [chloroplast] + 0.0105903 prot_G00714 [chloroplast] + 0.00334461 prot_G00915 [chloroplast] + 0.00721216 prot_G01119 [chloroplast] + 0.0170967 prot_G01597 [chloroplast] + 0.00340117 prot_G01624 [chloroplast] + 0.0118793 prot_G01641 [chloroplast] + 0.0266649 prot_G01705 [chloroplast] + 0.0114665 prot_G01724 [chloroplast] + 0.00342562 prot_P56779 [chloroplast] + 0.00150243 prot_P56781 [chloroplast] + 0.0025454 prot_P56782 [chloroplast] + 0.00239724 prot_P56790 [chloroplast] + 0.00163125 prot_P60129 [chloroplast] + 0.00139477 prot_P61839 [chloroplast] + 0.00161446 prot_P62095 [chloroplast] + 0.00152104 prot_P62100 [chloroplast] + 0.00138054 prot_P62109 [chloroplast] + 0.00172321 prot_P62113 [chloroplast] -> O2, oxygen [chloroplast] + 4 H+, proton [thylakoidLumen] + 2 Plastoquinol-9 [chloroplast]
   Genes: ATTaz_0_CG10050 and ATTaz_0_CG10310 and ATTaz_0_CG10360 and ATTaz_0_CG10560 and ATTaz_0_CG10570 and ATTaz_0_1G15460 and ATTaz_0_1G42060 and ATTaz_0_1G59500 and ATTaz_0_1G70150 and ATTaz_0_2G13910 and ATTaz_0_2G29660 and ATTaz_0_3G30370 and ATTaz_0_3G46400 and ATTaz_0_4G28460 and AtCg00070 and AtCg00080 and AtCg00220 and AtCg00300 and AtCg00550 and AtCg00560 and AtCg00570 and AtCg00580 and AtCg00690 and AtCg00700

385. photosystem II, EC 1.10.3.9
   2 H2O, water [chloroplast] + 4 H+, proton [chloroplast] + 4 Photon [chloroplast] + 2 Plastoquinone-9 [chloroplast] + 0.00851752 prot_G00277 [chloroplast] + 0.00847227 prot_G00279 [chloroplast] + 0.0043989 prot_G00287 [chloroplast] + 0.00585607 prot_G00307 [chloroplast] + 0.00411388 prot_G00566 [chloroplast] + 0.00354605 prot_G00567 [chloroplast] + 0.0105903 prot_G00714 [chloroplast] + 0.00334461 prot_G00915 [chloroplast] + 0.00721216 prot_G01119 [chloroplast] + 0.0170967 prot_G01597 [chloroplast] + 0.00340117 prot_G01624 [chloroplast] + 0.0118793 prot_G01641 [chloroplast] + 0.00884852 prot_G01678 [chloroplast] + 0.0266649 prot_G01705 [chloroplast] + 0.00342562 prot_P56779 [chloroplast] + 0.00150243 prot_P56781 [chloroplast] + 0.0025454 prot_P56782 [chloroplast] + 0.00239724 prot_P56790 [chloroplast] + 0.00163125 prot_P60129 [chloroplast] + 0.00139477 prot_P61839 [chloroplast] + 0.00161446 prot_P62095 [chloroplast] + 0.00152104 prot_P62100 [chloroplast] + 0.00138054 prot_P62109 [chloroplast] + 0.00172321 prot_P62113 [chloroplast] -> O2, oxygen [chloroplast] + 4 H+, proton [thylakoidLumen] + 2 Plastoquinol-9 [chloroplast]
   Genes: ATTaz_0_CG10050 and ATTaz_0_CG10250 and ATTaz_0_CG10360 and ATTaz_0_CG10560 and ATTaz_0_CG10570 and ATTaz_0_1G15460 and ATTaz_0_1G42060 and ATTaz_0_1G59500 and ATTaz_0_1G70150 and ATTaz_0_2G13910 and ATTaz_0_2G29660 and ATTaz_0_3G30370 and ATTaz_0_3G46400 and ATTaz_0_4G28460 and AtCg00070 and AtCg00080 and AtCg00220 and AtCg00300 and AtCg00550 and AtCg00560 and AtCg00570 and AtCg00580 and AtCg00690 and AtCg00700

386. photosystem II, EC 1.10.3.9
   2 H2O, water [chloroplast] + 4 H+, proton [chloroplast] + 4 Photon [chloroplast] + 2 Plastoquinone-9 [chloroplast] + 0.00847227 prot_G00279 [chloroplast] + 0.0043989 prot_G00287 [chloroplast] + 0.00585607 prot_G00307 [chloroplast] + 0.00411388 prot_G00566 [chloroplast] + 0.00354605 prot_G00567 [chloroplast] + 0.00863284 prot_G00585 [chloroplast] + 0.00334461 prot_G00915 [chloroplast] + 0.00721216 prot_G01119 [chloroplast] + 0.0106272 prot_G01304 [chloroplast] + 0.0170967 prot_G01604 [chloroplast] + 0.00340117 prot_G01624 [chloroplast] + 0.011025 prot_G01648 [chloroplast] + 0.0266649 prot_G01705 [chloroplast] + 0.0114665 prot_G01724 [chloroplast] + 0.00342562 prot_P56779 [chloroplast] + 0.00150243 prot_P56781 [chloroplast] + 0.0025454 prot_P56782 [chloroplast] + 0.00239724 prot_P56790 [chloroplast] + 0.00163125 prot_P60129 [chloroplast] + 0.00139477 prot_P61839 [chloroplast] + 0.00161446 prot_P62095 [chloroplast] + 0.00152104 prot_P62100 [chloroplast] + 0.00138054 prot_P62109 [chloroplast] + 0.00172321 prot_P62113 [chloroplast] -> O2, oxygen [chloroplast] + 4 H+, proton [thylakoidLumen] + 2 Plastoquinol-9 [chloroplast]
   Genes: ATTaz_0_CG10190 and ATTaz_0_CG10310 and ATTaz_0_CG10360 and ATTaz_0_CG10570 and ATTaz_0_CG10850 and ATTaz_0_1G42060 and ATTaz_0_1G59500 and ATTaz_0_1G70150 and ATTaz_0_2G13910 and ATTaz_0_2G29660 and ATTaz_0_2G29860 and ATTaz_0_3G30370 and ATTaz_0_4G28460 and ATTaz_0_5G64940 and AtCg00070 and AtCg00080 and AtCg00220 and AtCg00300 and AtCg00550 and AtCg00560 and AtCg00570 and AtCg00580 and AtCg00690 and AtCg00700

387. photosystem II, EC 1.10.3.9
   2 H2O, water [chloroplast] + 4 H+, proton [chloroplast] + 4 Photon [chloroplast] + 2 Plastoquinone-9 [chloroplast] + 0.00851752 prot_G00277 [chloroplast] + 0.00847227 prot_G00279 [chloroplast] + 0.0043989 prot_G00287 [chloroplast] + 0.00585607 prot_G00307 [chloroplast] + 0.00411388 prot_G00566 [chloroplast] + 0.00354605 prot_G00567 [chloroplast] + 0.0105903 prot_G00714 [chloroplast] + 0.00334461 prot_G00915 [chloroplast] + 0.00747528 prot_G01159 [chloroplast] + 0.00340117 prot_G01583 [chloroplast] + 0.0118793 prot_G01643 [chloroplast] + 0.0266649 prot_G01705 [chloroplast] + 0.0170967 prot_G01706 [chloroplast] + 0.0114665 prot_G01724 [chloroplast] + 0.00342562 prot_P56779 [chloroplast] + 0.00150243 prot_P56781 [chloroplast] + 0.0025454 prot_P56782 [chloroplast] + 0.00239724 prot_P56790 [chloroplast] + 0.00163125 prot_P60129 [chloroplast] + 0.00139477 prot_P61839 [chloroplast] + 0.00161446 prot_P62095 [chloroplast] + 0.00152104 prot_P62100 [chloroplast] + 0.00138054 prot_P62109 [chloroplast] + 0.00172321 prot_P62113 [chloroplast] -> O2, oxygen [chloroplast] + 4 H+, proton [thylakoidLumen] + 2 Plastoquinol-9 [chloroplast]
   Genes: ATTaz_0_CG10310 and ATTaz_0_CG10360 and ATTaz_0_CG10990 and ATTaz_0_CG11080 and ATTaz_0_CG11200 and ATTaz_0_1G15460 and ATTaz_0_1G42060 and ATTaz_0_1G59500 and ATTaz_0_1G70150 and ATTaz_0_2G13910 and ATTaz_0_2G29660 and ATTaz_0_3G30370 and ATTaz_0_3G46400 and ATTaz_0_4G14310 and AtCg00070 and AtCg00080 and AtCg00220 and AtCg00300 and AtCg00550 and AtCg00560 and AtCg00570 and AtCg00580 and AtCg00690 and AtCg00700

388. photosystem II, EC 1.10.3.9
   2 H2O, water [chloroplast] + 4 H+, proton [chloroplast] + 4 Photon [chloroplast] + 2 Plastoquinone-9 [chloroplast] + 0.00851752 prot_G00277 [chloroplast] + 0.00847227 prot_G00279 [chloroplast] + 0.0043989 prot_G00287 [chloroplast] + 0.00585607 prot_G00307 [chloroplast] + 0.00411388 prot_G00566 [chloroplast] + 0.00354605 prot_G00567 [chloroplast] + 0.0105903 prot_G00714 [chloroplast] + 0.00334461 prot_G00915 [chloroplast] + 0.00747528 prot_G01159 [chloroplast] + 0.00340117 prot_G01583 [chloroplast] + 0.0118793 prot_G01643 [chloroplast] + 0.00884852 prot_G01678 [chloroplast] + 0.0266649 prot_G01705 [chloroplast] + 0.0170967 prot_G01706 [chloroplast] + 0.00342562 prot_P56779 [chloroplast] + 0.00150243 prot_P56781 [chloroplast] + 0.0025454 prot_P56782 [chloroplast] + 0.00239724 prot_P56790 [chloroplast] + 0.00163125 prot_P60129 [chloroplast] + 0.00139477 prot_P61839 [chloroplast] + 0.00161446 prot_P62095 [chloroplast] + 0.00152104 prot_P62100 [chloroplast] + 0.00138054 prot_P62109 [chloroplast] + 0.00172321 prot_P62113 [chloroplast] -> O2, oxygen [chloroplast] + 4 H+, proton [thylakoidLumen] + 2 Plastoquinol-9 [chloroplast]
   Genes: ATTaz_0_CG10250 and ATTaz_0_CG10360 and ATTaz_0_CG10990 and ATTaz_0_CG11080 and ATTaz_0_CG11200 and ATTaz_0_1G15460 and ATTaz_0_1G42060 and ATTaz_0_1G59500 and ATTaz_0_1G70150 and ATTaz_0_2G13910 and ATTaz_0_2G29660 and ATTaz_0_3G30370 and ATTaz_0_3G46400 and ATTaz_0_4G14310 and AtCg00070 and AtCg00080 and AtCg00220 and AtCg00300 and AtCg00550 and AtCg00560 and AtCg00570 and AtCg00580 and AtCg00690 and AtCg00700

389. photosystem II, EC 1.10.3.9
   2 H2O, water [chloroplast] + 4 H+, proton [chloroplast] + 4 Photon [chloroplast] + 2 Plastoquinone-9 [chloroplast] + 0.00851752 prot_G00277 [chloroplast] + 0.00847227 prot_G00279 [chloroplast] + 0.0043989 prot_G00287 [chloroplast] + 0.00585607 prot_G00307 [chloroplast] + 0.00411388 prot_G00566 [chloroplast] + 0.00354605 prot_G00567 [chloroplast] + 0.0105903 prot_G00714 [chloroplast] + 0.00334461 prot_G00915 [chloroplast] + 0.00747528 prot_G01159 [chloroplast] + 0.0118793 prot_G01643 [chloroplast] + 0.00340117 prot_G01683 [chloroplast] + 0.0266649 prot_G01705 [chloroplast] + 0.0170967 prot_G01706 [chloroplast] + 0.0114665 prot_G01724 [chloroplast] + 0.00342562 prot_P56779 [chloroplast] + 0.00150243 prot_P56781 [chloroplast] + 0.0025454 prot_P56782 [chloroplast] + 0.00239724 prot_P56790 [chloroplast] + 0.00163125 prot_P60129 [chloroplast] + 0.00139477 prot_P61839 [chloroplast] + 0.00161446 prot_P62095 [chloroplast] + 0.00152104 prot_P62100 [chloroplast] + 0.00138054 prot_P62109 [chloroplast] + 0.00172321 prot_P62113 [chloroplast] -> O2, oxygen [chloroplast] + 4 H+, proton [thylakoidLumen] + 2 Plastoquinol-9 [chloroplast]
   Genes: ATTaz_0_CG10310 and ATTaz_0_CG10360 and ATTaz_0_CG10990 and ATTaz_0_CG11000 and ATTaz_0_CG11200 and ATTaz_0_1G15460 and ATTaz_0_1G42060 and ATTaz_0_1G59500 and ATTaz_0_1G70150 and ATTaz_0_2G13910 and ATTaz_0_2G29660 and ATTaz_0_3G30370 and ATTaz_0_3G46400 and ATTaz_0_4G14310 and AtCg00070 and AtCg00080 and AtCg00220 and AtCg00300 and AtCg00550 and AtCg00560 and AtCg00570 and AtCg00580 and AtCg00690 and AtCg00700

390. photosystem II, EC 1.10.3.9
   2 H2O, water [chloroplast] + 4 H+, proton [chloroplast] + 4 Photon [chloroplast] + 2 Plastoquinone-9 [chloroplast] + 0.00851752 prot_G00277 [chloroplast] + 0.00847227 prot_G00279 [chloroplast] + 0.0043989 prot_G00287 [chloroplast] + 0.00585607 prot_G00307 [chloroplast] + 0.00411388 prot_G00566 [chloroplast] + 0.00354605 prot_G00567 [chloroplast] + 0.0105903 prot_G00714 [chloroplast] + 0.00334461 prot_G00915 [chloroplast] + 0.00747528 prot_G01159 [chloroplast] + 0.00340117 prot_G01583 [chloroplast] + 0.0170967 prot_G01604 [chloroplast] + 0.0118793 prot_G01643 [chloroplast] + 0.0266649 prot_G01705 [chloroplast] + 0.0114665 prot_G01724 [chloroplast] + 0.00342562 prot_P56779 [chloroplast] + 0.00150243 prot_P56781 [chloroplast] + 0.0025454 prot_P56782 [chloroplast] + 0.00239724 prot_P56790 [chloroplast] + 0.00163125 prot_P60129 [chloroplast] + 0.00139477 prot_P61839 [chloroplast] + 0.00161446 prot_P62095 [chloroplast] + 0.00152104 prot_P62100 [chloroplast] + 0.00138054 prot_P62109 [chloroplast] + 0.00172321 prot_P62113 [chloroplast] -> O2, oxygen [chloroplast] + 4 H+, proton [thylakoidLumen] + 2 Plastoquinol-9 [chloroplast]
   Genes: ATTaz_0_CG10310 and ATTaz_0_CG10360 and ATTaz_0_CG10850 and ATTaz_0_CG11080 and ATTaz_0_CG11200 and ATTaz_0_1G15460 and ATTaz_0_1G42060 and ATTaz_0_1G59500 and ATTaz_0_1G70150 and ATTaz_0_2G13910 and ATTaz_0_2G29660 and ATTaz_0_3G30370 and ATTaz_0_3G46400 and ATTaz_0_4G14310 and AtCg00070 and AtCg00080 and AtCg00220 and AtCg00300 and AtCg00550 and AtCg00560 and AtCg00570 and AtCg00580 and AtCg00690 and AtCg00700

391. photosystem II, EC 1.10.3.9
   2 H2O, water [chloroplast] + 4 H+, proton [chloroplast] + 4 Photon [chloroplast] + 2 Plastoquinone-9 [chloroplast] + 0.00851752 prot_G00277 [chloroplast] + 0.00847227 prot_G00279 [chloroplast] + 0.0043989 prot_G00287 [chloroplast] + 0.00585607 prot_G00307 [chloroplast] + 0.00411388 prot_G00566 [chloroplast] + 0.00354605 prot_G00567 [chloroplast] + 0.0105903 prot_G00714 [chloroplast] + 0.00334461 prot_G00915 [chloroplast] + 0.00747528 prot_G01159 [chloroplast] + 0.0118793 prot_G01643 [chloroplast] + 0.00884852 prot_G01678 [chloroplast] + 0.00340117 prot_G01683 [chloroplast] + 0.0266649 prot_G01705 [chloroplast] + 0.0170967 prot_G01706 [chloroplast] + 0.00342562 prot_P56779 [chloroplast] + 0.00150243 prot_P56781 [chloroplast] + 0.0025454 prot_P56782 [chloroplast] + 0.00239724 prot_P56790 [chloroplast] + 0.00163125 prot_P60129 [chloroplast] + 0.00139477 prot_P61839 [chloroplast] + 0.00161446 prot_P62095 [chloroplast] + 0.00152104 prot_P62100 [chloroplast] + 0.00138054 prot_P62109 [chloroplast] + 0.00172321 prot_P62113 [chloroplast] -> O2, oxygen [chloroplast] + 4 H+, proton [thylakoidLumen] + 2 Plastoquinol-9 [chloroplast]
   Genes: ATTaz_0_CG10250 and ATTaz_0_CG10360 and ATTaz_0_CG10990 and ATTaz_0_CG11000 and ATTaz_0_CG11200 and ATTaz_0_1G15460 and ATTaz_0_1G42060 and ATTaz_0_1G59500 and ATTaz_0_1G70150 and ATTaz_0_2G13910 and ATTaz_0_2G29660 and ATTaz_0_3G30370 and ATTaz_0_3G46400 and ATTaz_0_4G14310 and AtCg00070 and AtCg00080 and AtCg00220 and AtCg00300 and AtCg00550 and AtCg00560 and AtCg00570 and AtCg00580 and AtCg00690 and AtCg00700

392. photosystem II, EC 1.10.3.9
   2 H2O, water [chloroplast] + 4 H+, proton [chloroplast] + 4 Photon [chloroplast] + 2 Plastoquinone-9 [chloroplast] + 0.00851752 prot_G00277 [chloroplast] + 0.00847227 prot_G00279 [chloroplast] + 0.0043989 prot_G00287 [chloroplast] + 0.00585607 prot_G00307 [chloroplast] + 0.00411388 prot_G00566 [chloroplast] + 0.00354605 prot_G00567 [chloroplast] + 0.0105903 prot_G00714 [chloroplast] + 0.00334461 prot_G00915 [chloroplast] + 0.00747528 prot_G01159 [chloroplast] + 0.00340117 prot_G01583 [chloroplast] + 0.0170967 prot_G01604 [chloroplast] + 0.0118793 prot_G01643 [chloroplast] + 0.00884852 prot_G01678 [chloroplast] + 0.0266649 prot_G01705 [chloroplast] + 0.00342562 prot_P56779 [chloroplast] + 0.00150243 prot_P56781 [chloroplast] + 0.0025454 prot_P56782 [chloroplast] + 0.00239724 prot_P56790 [chloroplast] + 0.00163125 prot_P60129 [chloroplast] + 0.00139477 prot_P61839 [chloroplast] + 0.00161446 prot_P62095 [chloroplast] + 0.00152104 prot_P62100 [chloroplast] + 0.00138054 prot_P62109 [chloroplast] + 0.00172321 prot_P62113 [chloroplast] -> O2, oxygen [chloroplast] + 4 H+, proton [thylakoidLumen] + 2 Plastoquinol-9 [chloroplast]
   Genes: ATTaz_0_CG10250 and ATTaz_0_CG10360 and ATTaz_0_CG10850 and ATTaz_0_CG11080 and ATTaz_0_CG11200 and ATTaz_0_1G15460 and ATTaz_0_1G42060 and ATTaz_0_1G59500 and ATTaz_0_1G70150 and ATTaz_0_2G13910 and ATTaz_0_2G29660 and ATTaz_0_3G30370 and ATTaz_0_3G46400 and ATTaz_0_4G14310 and AtCg00070 and AtCg00080 and AtCg00220 and AtCg00300 and AtCg00550 and AtCg00560 and AtCg00570 and AtCg00580 and AtCg00690 and AtCg00700

393. photosystem II, EC 1.10.3.9
   2 H2O, water [chloroplast] + 4 H+, proton [chloroplast] + 4 Photon [chloroplast] + 2 Plastoquinone-9 [chloroplast] + 0.00851752 prot_G00277 [chloroplast] + 0.00847227 prot_G00279 [chloroplast] + 0.0043989 prot_G00287 [chloroplast] + 0.00585607 prot_G00307 [chloroplast] + 0.00411388 prot_G00566 [chloroplast] + 0.00354605 prot_G00567 [chloroplast] + 0.0105903 prot_G00714 [chloroplast] + 0.00334461 prot_G00915 [chloroplast] + 0.00747528 prot_G01159 [chloroplast] + 0.0118793 prot_G01643 [chloroplast] + 0.00340117 prot_G01676 [chloroplast] + 0.0266649 prot_G01705 [chloroplast] + 0.0170967 prot_G01706 [chloroplast] + 0.0114665 prot_G01724 [chloroplast] + 0.00342562 prot_P56779 [chloroplast] + 0.00150243 prot_P56781 [chloroplast] + 0.0025454 prot_P56782 [chloroplast] + 0.00239724 prot_P56790 [chloroplast] + 0.00163125 prot_P60129 [chloroplast] + 0.00139477 prot_P61839 [chloroplast] + 0.00161446 prot_P62095 [chloroplast] + 0.00152104 prot_P62100 [chloroplast] + 0.00138054 prot_P62109 [chloroplast] + 0.00172321 prot_P62113 [chloroplast] -> O2, oxygen [chloroplast] + 4 H+, proton [thylakoidLumen] + 2 Plastoquinol-9 [chloroplast]
   Genes: ATTaz_0_CG10310 and ATTaz_0_CG10360 and ATTaz_0_CG10860 and ATTaz_0_CG10990 and ATTaz_0_CG11200 and ATTaz_0_1G15460 and ATTaz_0_1G42060 and ATTaz_0_1G59500 and ATTaz_0_1G70150 and ATTaz_0_2G13910 and ATTaz_0_2G29660 and ATTaz_0_3G30370 and ATTaz_0_3G46400 and ATTaz_0_4G14310 and AtCg00070 and AtCg00080 and AtCg00220 and AtCg00300 and AtCg00550 and AtCg00560 and AtCg00570 and AtCg00580 and AtCg00690 and AtCg00700

394. photosystem II, EC 1.10.3.9
   2 H2O, water [chloroplast] + 4 H+, proton [chloroplast] + 4 Photon [chloroplast] + 2 Plastoquinone-9 [chloroplast] + 0.00851752 prot_G00277 [chloroplast] + 0.00847227 prot_G00279 [chloroplast] + 0.0043989 prot_G00287 [chloroplast] + 0.00585607 prot_G00307 [chloroplast] + 0.00411388 prot_G00566 [chloroplast] + 0.00354605 prot_G00567 [chloroplast] + 0.0105903 prot_G00714 [chloroplast] + 0.00334461 prot_G00915 [chloroplast] + 0.00747528 prot_G01159 [chloroplast] + 0.0170967 prot_G01604 [chloroplast] + 0.0118793 prot_G01643 [chloroplast] + 0.00340117 prot_G01683 [chloroplast] + 0.0266649 prot_G01705 [chloroplast] + 0.0114665 prot_G01724 [chloroplast] + 0.00342562 prot_P56779 [chloroplast] + 0.00150243 prot_P56781 [chloroplast] + 0.0025454 prot_P56782 [chloroplast] + 0.00239724 prot_P56790 [chloroplast] + 0.00163125 prot_P60129 [chloroplast] + 0.00139477 prot_P61839 [chloroplast] + 0.00161446 prot_P62095 [chloroplast] + 0.00152104 prot_P62100 [chloroplast] + 0.00138054 prot_P62109 [chloroplast] + 0.00172321 prot_P62113 [chloroplast] -> O2, oxygen [chloroplast] + 4 H+, proton [thylakoidLumen] + 2 Plastoquinol-9 [chloroplast]
   Genes: ATTaz_0_CG10310 and ATTaz_0_CG10360 and ATTaz_0_CG10850 and ATTaz_0_CG11000 and ATTaz_0_CG11200 and ATTaz_0_1G15460 and ATTaz_0_1G42060 and ATTaz_0_1G59500 and ATTaz_0_1G70150 and ATTaz_0_2G13910 and ATTaz_0_2G29660 and ATTaz_0_3G30370 and ATTaz_0_3G46400 and ATTaz_0_4G14310 and AtCg00070 and AtCg00080 and AtCg00220 and AtCg00300 and AtCg00550 and AtCg00560 and AtCg00570 and AtCg00580 and AtCg00690 and AtCg00700

395. photosystem II, EC 1.10.3.9
   2 H2O, water [chloroplast] + 4 H+, proton [chloroplast] + 4 Photon [chloroplast] + 2 Plastoquinone-9 [chloroplast] + 0.00851752 prot_G00277 [chloroplast] + 0.00847227 prot_G00279 [chloroplast] + 0.0043989 prot_G00287 [chloroplast] + 0.00585607 prot_G00307 [chloroplast] + 0.00411388 prot_G00566 [chloroplast] + 0.00354605 prot_G00567 [chloroplast] + 0.0105903 prot_G00714 [chloroplast] + 0.00334461 prot_G00915 [chloroplast] + 0.00747528 prot_G01159 [chloroplast] + 0.0118793 prot_G01643 [chloroplast] + 0.00340117 prot_G01676 [chloroplast] + 0.00884852 prot_G01678 [chloroplast] + 0.0266649 prot_G01705 [chloroplast] + 0.0170967 prot_G01706 [chloroplast] + 0.00342562 prot_P56779 [chloroplast] + 0.00150243 prot_P56781 [chloroplast] + 0.0025454 prot_P56782 [chloroplast] + 0.00239724 prot_P56790 [chloroplast] + 0.00163125 prot_P60129 [chloroplast] + 0.00139477 prot_P61839 [chloroplast] + 0.00161446 prot_P62095 [chloroplast] + 0.00152104 prot_P62100 [chloroplast] + 0.00138054 prot_P62109 [chloroplast] + 0.00172321 prot_P62113 [chloroplast] -> O2, oxygen [chloroplast] + 4 H+, proton [thylakoidLumen] + 2 Plastoquinol-9 [chloroplast]
   Genes: ATTaz_0_CG10250 and ATTaz_0_CG10360 and ATTaz_0_CG10860 and ATTaz_0_CG10990 and ATTaz_0_CG11200 and ATTaz_0_1G15460 and ATTaz_0_1G42060 and ATTaz_0_1G59500 and ATTaz_0_1G70150 and ATTaz_0_2G13910 and ATTaz_0_2G29660 and ATTaz_0_3G30370 and ATTaz_0_3G46400 and ATTaz_0_4G14310 and AtCg00070 and AtCg00080 and AtCg00220 and AtCg00300 and AtCg00550 and AtCg00560 and AtCg00570 and AtCg00580 and AtCg00690 and AtCg00700

396. photosystem II, EC 1.10.3.9
   2 H2O, water [chloroplast] + 4 H+, proton [chloroplast] + 4 Photon [chloroplast] + 2 Plastoquinone-9 [chloroplast] + 0.00851752 prot_G00277 [chloroplast] + 0.00847227 prot_G00279 [chloroplast] + 0.0043989 prot_G00287 [chloroplast] + 0.00585607 prot_G00307 [chloroplast] + 0.00411388 prot_G00566 [chloroplast] + 0.00354605 prot_G00567 [chloroplast] + 0.0105903 prot_G00714 [chloroplast] + 0.00334461 prot_G00915 [chloroplast] + 0.00747528 prot_G01159 [chloroplast] + 0.0170967 prot_G01604 [chloroplast] + 0.0118793 prot_G01643 [chloroplast] + 0.00884852 prot_G01678 [chloroplast] + 0.00340117 prot_G01683 [chloroplast] + 0.0266649 prot_G01705 [chloroplast] + 0.00342562 prot_P56779 [chloroplast] + 0.00150243 prot_P56781 [chloroplast] + 0.0025454 prot_P56782 [chloroplast] + 0.00239724 prot_P56790 [chloroplast] + 0.00163125 prot_P60129 [chloroplast] + 0.00139477 prot_P61839 [chloroplast] + 0.00161446 prot_P62095 [chloroplast] + 0.00152104 prot_P62100 [chloroplast] + 0.00138054 prot_P62109 [chloroplast] + 0.00172321 prot_P62113 [chloroplast] -> O2, oxygen [chloroplast] + 4 H+, proton [thylakoidLumen] + 2 Plastoquinol-9 [chloroplast]
   Genes: ATTaz_0_CG10250 and ATTaz_0_CG10360 and ATTaz_0_CG10850 and ATTaz_0_CG11000 and ATTaz_0_CG11200 and ATTaz_0_1G15460 and ATTaz_0_1G42060 and ATTaz_0_1G59500 and ATTaz_0_1G70150 and ATTaz_0_2G13910 and ATTaz_0_2G29660 and ATTaz_0_3G30370 and ATTaz_0_3G46400 and ATTaz_0_4G14310 and AtCg00070 and AtCg00080 and AtCg00220 and AtCg00300 and AtCg00550 and AtCg00560 and AtCg00570 and AtCg00580 and AtCg00690 and AtCg00700

Subsystem: Lightreactions